One subsystem of AGORA2 Staphylococcus aureus subsp aureus CIGC348, a genome-scale metabolic model of Staphylococcus aureus subsp aureus CIGC348, version 2.01: 5 reactions and 5 genes.

1. Hydroxymethylglutaryl CoA synthase, EC 2.3.3.10
   CoA + H+ + Hydroxymethylglutaryl-CoA <=> Acetoacetyl-CoA + Acetyl-CoA + H2O  (cytosol)
   Genes: DH48_RS06235
   MetaNetX MNXR100660

2. Mevalonate Kinase (ATP) Cytosol
   ATP + (R)-mevalonate => (R)-5-phosphonatomevalonate(3-) + ADP + H+  (cytosol)
   Genes: DH48_RS10165
   MetaNetX MNXR3507

3. Phosphomevalonate Kinase, Cytosol
   (R)-5-phosphonatomevalonate(3-) + ATP => (R)-5-Diphosphomevalonate + ADP  (cytosol)
   Genes: DH48_RS10175
   MetaNetX MNXR69766

4. Diphosphomevalonate Decarboxylase, Cytosol
   (R)-5-Diphosphomevalonate + ATP => ADP + CO2 + Isopentenyl diphosphate + phosphate  (cytosol)
   Genes: DH48_RS10170
   MetaNetX MNXR68753

5. Isopentenyl-Diphosphate D-Isomerase, EC 5.3.3.2
   Isopentenyl diphosphate <=> Dimethylallyl diphosphate  (cytosol)
   Genes: DH48_RS05280
   Rhea 23287; KEGG R01123; MetaNetX MNXR100796

Subsystem: Squalene and cholesterol synthesis